AGORA2 Escherichia coli KTE166: N-glycan degradation
Organism: Escherichia coli KTE166
6 reactions and 6 genes.

- CMP-N-acetyl-beta-neuraminate(2-) + alpha-N-acetylneuraminosyl-(2->3)-beta-D-galactosyl-(1->4)-beta-D-glucosylceramide(1-) <-> CMP + GD3 + H+ in the cytosol. CMP-N-acetylneuraminate:alpha-N-acetylneuraminyl-2,3-beta-D-galactoside alpha-2,8-N-acetylneuraminyltransferase, encoded by WP_000347235.1 or WKI_RS19975.
- alpha-N-Acetylneuraminyl-2,3-beta-D-galactosyl-R + CMP-N-acetyl-beta-neuraminate(2-) <-> alpha-N-Acetylneuraminyl-2,8-alpha-N-acetylneuraminyl-2,3-beta-D- galactosyl-R + CMP + H+ in the cytosol. CMP-N-acetylneuraminate:alpha-N-acetylneuraminyl-2,3-beta-D-galactoside alpha-2,8-N-acetylneuraminyltransferase, encoded by WP_000347235.1 or WKI_RS19975.
- N-acetylneuraminate + GT1b <-> GQ1 + H2O in the cytosol. Acylneuraminyl hydrolase, encoded by WP_000871517.1.
- N-acetylneuraminate + D-galactosyl-N-acylsphingosine + H+ <-> N-Acetylneuraminyl-Galactosylceramide + H2O in the cytosol. Acylneuraminyl hydrolase, encoded by WP_000871517.1.
- ganglioside GM1 + H2O <-> N-Acetyl-D-galactosaminyl-1,4-beta-N-acetylneuraminyl-2,3-alpha-D- galactosyl-1,4-beta-D-glucosylceramide + D-Galactose in the cytosol. D-Galactosyl-N-acetyl-D-galactosaminyl-(N-acetylneuraminyl)-D- galactosyl-D-glucosylceramide galactohydrolase, encoded by WKI_RS20310.
- D-Galactosyl-1,4-beta-D-glucosyl-R + UDP-D-galactose(2-) <-> D-Galactosyl-1,3-beta-D-galactosyl-1,4-beta-D-glucosyl-R + H+ + UDP in the cytosol. UDP-alpha-D-galactose:D-galactosyl-(1->4)-beta-D-glucosyl-R 3-beta-galactosyltransferase, encoded by WP_000166360.1 or WKI_RS20945.

Genes: WP_000347235.1, WKI_RS19975, WP_000871517.1, WKI_RS20310, WP_000166360.1, WKI_RS20945